One subsystem of Path2Models BMID000000141586, a genome-scale metabolic model of Acetobacter pasteurianus IFO 3283-07: 1 reaction and 2 genes.
The model assigns no subsystems; reactions are grouped by the KEGG pathway of their KEGG reaction, so a group may be only a fragment of its pathway. Arrows are two-way because the pipeline did not curate directions.

reaction | equation | compartment | EC | gene rule | PMID
dTDPglucose 4,6-hydro-lyase | H2O + dTDP-4-dehydro-6-deoxy-alpha-D-glucose ⇌ dTDP-alpha-D-glucose | intracellular | 4.2.1.46 | APA07_18080 or APA07_25900 | -

Subsystem: Biosynthesis of vancomycin group antibiotics